iPfal19 (maureencarey/paradigm): Fatty acid biosynthesis
Organism: Plasmodium falciparum 3D7
6 reactions and 2 genes.
The model file names no subsystems; reactions are grouped by the subsystem or pathway that their identifiers have in BiGG, VMH, KEGG or MetaCyc, so a group may be only a fragment of its pathway.

1. phospholipase A2 (PLA2PE_MYRS_MYRS_c)
   H2O + phosphatidylethanolamine ditetradecanoyl n C140 -> 1 Acyl sn glycero 3 phosphoethanolamine n C140 + H + tetradecanoate n C140  (c)
   Genes: PATPL1

2. phospholipase A2 (PLA2PE_PALM_PALM_c)
   H2O + phosphatidylethanolamine dihexadecanoyl n C160 -> 1 Acyl sn glycero 3 phosphoethanolamine n C160 + H + Hexadecanoate n C160  (c)
   Genes: PATPL1

3. phospholipase A2 (PLA2PE_HDE_HDE_c)
   H2O + phosphatidylethanolamine dihexadec 9enoyl n C161 -> 1 Acyl sn glycero 3 phosphoethanolamine n C161 + H + Hexadecenoate n C161  (c)
   Genes: PATPL1

4. phospholipase A2 (PLA2PE_STC_STC_c)
   H2O + phosphatidylethanolamine dioctadecanoyl n C180 -> 1 Acyl sn glycero 3 phosphoethanolamine n C180 + H + octadecanoate n C180  (c)
   Genes: PATPL1

5. stearoyl-CoA 9-desaturase (DESAT14), EC 1.14.19.1
   H + Nicotinamide adenine dinucleotide phosphate reduced + O2 + Tetradecanoyl CoA n C140CoA -> 2 H2O + NADP+ + Tetradecenoyl CoA n C141CoA  (c)
   Genes: SCD

6. stearoyl-CoA 9-desaturase (DESAT18_2)
   H + Nicotinamide adenine dinucleotide phosphate reduced + O2 + Octadecenoyl CoA n C181CoA -> 2 H2O + NADP+ + Octadecynoyl CoA n C182CoA  (c)
   Genes: SCD

Genes: PATPL1, SCD